One subsystem of Path2Models BMID000000142320, a genome-scale metabolic model of Bdellovibrio bacteriovorus str. Tiberius: 14 reactions and 11 genes.
The model assigns no subsystems; reactions are grouped by the KEGG pathway of their KEGG reaction, so a group may be only a fragment of its pathway. Arrows are two-way because the pipeline did not curate directions.

1. UDP-N-acetylmuramoyl-L-alanyl-D-glutamyl-meso-2,6-diaminoheptanedioate:D-alanyl-D-alanine ligase(ADP-forming), EC 6.3.2.10, 6.3.2.15
   H(+) + UDP-N-acetylmuramoyl-L-alanyl-D-glutamyl-6-carboxy-L-lysyl-D-alanyl-D-alanine + ADP + phosphate <-> UDP-N-acetylmuramoyl-L-alanyl-D-gamma-glutamyl-meso-2,6-diaminoheptanedioate(4-) + ATP + D-alanyl-D-alanine  (intracellular)
   Genes: Bdt_3133

2. D-alanine:D-alanine ligase (ADP-forming), EC 6.3.2.4
   H(+) + D-alanyl-D-alanine + ADP + phosphate <-> 2 D-alanine zwitterion + ATP  (intracellular)
   Genes: Bdt_0560

3. UDP-N-acetylmuramoyl-L-alanyl-D-glutamyl-L-lysine:alanyl-D-alanine ligase (ADP-forming), EC 6.3.2.10
   H(+) + ADP + UDP-N-acetyl-alpha-D-muramoyl-L-alanyl-gamma-D-glutamyl-L-lysyl-D-alanyl-D-alanine + phosphate <-> ATP + D-alanyl-D-alanine + UDP-N-acetylmuramoyl-L-alanyl-D-gamma-glutamyl-L-lysine(3-)  (intracellular)
   Genes: Bdt_3133

4. UDP-N-acetylmuramoyl-L-alanyl-D-glutamate:(L)-meso-2,6-diaminoheptanedioate gamma-ligase (ADP-forming), EC 6.3.2.13
   H(+) + UDP-N-acetylmuramoyl-L-alanyl-D-gamma-glutamyl-meso-2,6-diaminoheptanedioate(4-) + ADP + phosphate <-> ATP + meso-2,6-diaminopimelic acid dizwitterion + UDP-N-acetylmuramoyl-L-alanyl-D-glutamate(4-)  (intracellular)
   Genes: Bdt_3134

5. UDP-N-acetylmuramoyl-L-alanine:D-glutamate ligase(ADP-forming), EC 6.3.2.9
   H(+) + ADP + phosphate + UDP-N-acetylmuramoyl-L-alanyl-D-glutamate(4-) <-> UDP-N-acetylmuramoyl-L-alaninate(3-) + ATP + D-glutamate  (intracellular)
   Genes: Bdt_0049 or Bdt_3130

6. UDP-N-acetylmuramate:L-alanine ligase (ADP-forming), EC 6.3.2.8
   H(+) + UDP-N-acetylmuramoyl-L-alaninate(3-) + ADP + phosphate <-> ATP + L-alanine zwitterion + UDP-N-acetyl-alpha-D-muramate  (intracellular)
   Genes: Bdt_3126

7. UDP-N-acetylmuramate:NADP+ oxidoreductase, EC 1.1.1.158
   H(+) + NADH(2-) + UDP-N-acetyl-3-O-(1-carboxylatovinyl)-alpha-D-glucosamine <-> UDP-N-acetyl-alpha-D-muramate + NAD(+)  (intracellular)
   Genes: Bdt_3158

8. UDP-N-acetylmuramate:NADP+ oxidoreductase, EC 1.1.1.158
   H(+) + UDP-N-acetyl-3-O-(1-carboxylatovinyl)-alpha-D-glucosamine + NADPH <-> NADP(+) + UDP-N-acetyl-alpha-D-muramate  (intracellular)
   Genes: Bdt_3158

9. undecaprenyl-diphosphate phosphohydrolase, EC 3.6.1.27
   H2O + Undecaprenyl diphosphate <-> H(+) + ditrans,octacis-undecaprenyl phosphate + phosphate  (intracellular)
   Genes: Bdt_2614

10. UDPMurAc(oyl-L-Ala-D-gamma-Glu-L-Lys-D-Ala-D-Ala):undecaprenyl-phosphate phospho-N-acetylmuramoyl-pentapeptide-transferase, EC 2.7.8.13
   undecaprenyldiphosphonato-N-acetylmuramoyl-L-alanyl-D-gamma-glutamyl-L-lysyl-D-alanyl-D-alanine + UMP(2-) <-> UDP-N-acetyl-alpha-D-muramoyl-L-alanyl-gamma-D-glutamyl-L-lysyl-D-alanyl-D-alanine + ditrans,octacis-undecaprenyl phosphate  (intracellular)
   Genes: Bdt_3131

11. UDP-N-acetylmuramoyl-L-alanyl-gamma-D-glutamyl-meso-2,6-diaminopimeloyl-D-alanyl-D-alanine:undecaprenyl-phosphate phospho-N-acetylmuramoyl-pentapeptide-transferase, EC 2.7.8.13
   UDP-N-acetylmuramoyl-L-alanyl-D-glutamyl-6-carboxy-L-lysyl-D-alanyl-D-alanine + ditrans,octacis-undecaprenyl phosphate <-> N-acetylmuramoyl-L-alanyl-D-glutamyl-meso-2,6-diaminopimelyl-D-alanyl-D-alanine-diphosphoundecaprenol + UMP(2-)  (intracellular)
   Genes: Bdt_3131

12. UDP-N-acetyl-D-glucosamine:undecaprenyl-diphospho-N-acetylmuramoyl-L-alanyl-gamma-D-glutamyl-meso-2,6-diaminopimeloyl-D-alanyl-D-alanine 4-beta-N-acetylglucosaminlytransferase, EC 2.4.1.227
   H(+) + N-acetylmuramoyl-L-alanyl-D-glutamyl-meso-2,6-diaminopimelyl-D-alanyl-D-alanine-diphosphoundecaprenyl-N-acetylglucosamine + UDP <-> N-acetylmuramoyl-L-alanyl-D-glutamyl-meso-2,6-diaminopimelyl-D-alanyl-D-alanine-diphosphoundecaprenol + UDP-N-acetyl-alpha-D-glucosamine(2-)  (intracellular)
   Genes: Bdt_3127

13. Phosphoenolpyruvate:UDP-N-acetyl-D-glucosamine 1-carboxyvinyl-transferase, EC 2.5.1.7
   UDP-N-acetyl-alpha-D-glucosamine(2-) + phosphoenolpyruvate <-> UDP-N-acetyl-3-O-(1-carboxylatovinyl)-alpha-D-glucosamine + phosphate  (intracellular)
   Genes: Bdt_0066

14. UDP-N-acetyl-D-glucosamine:N-acetyl-alpha-D-muramyl(oyl-L-Ala-gamma-D-Glu-L-Lys-D-Ala-D-Ala)-diphosphoundecaprenol 4-beta-N-acetylglucosaminlytransferase, EC 2.4.1.227
   H(+) + undecaprenyldiphosphonato-N-acetyl-(N-acetylglucosaminyl)muramoyl-L-alanyl-gamma-D-glutamyl-L-lysyl-D-alanyl-D-alanine + UDP <-> undecaprenyldiphosphonato-N-acetylmuramoyl-L-alanyl-D-gamma-glutamyl-L-lysyl-D-alanyl-D-alanine + UDP-N-acetyl-alpha-D-glucosamine(2-)  (intracellular)
   Genes: Bdt_3127

Subsystem: Peptidoglycan biosynthesis